Lysine metabolism in Saccharomyces cerevisiae S288C
Subsystem of The Consensus Genome-Scale Metabolic Model of Yeast (hongzhonglu/digital_cell_course), a genome-scale metabolic model of Saccharomyces cerevisiae S288C. It holds 8 reactions and 13 genes.

1. 2-aminoadipate transaminase, EC 2.6.1.39, 2.6.1.57, 2.6.1.7
   2-oxoadipic acid + L-glutamate <=> 2-oxoglutarate + L-2-aminoadipate  (cytoplasm)
   Genes: YER152C or ARO8 [YGL202W] or BNA3 [YJL060W]
   Evidence: PMID 10714900, 19342587
   KEGG R01939; MetaNetX MNXR95160

2. L-aminoadipate-semialdehyde dehydrogenase (NADPH), EC 1.2.1.31, 1.2.1.95, 2.7.8.7
   ATP + H+ + L-2-aminoadipate + NADPH => AMP + diphosphate + L-allysine + NADP(+)  (cytoplasm)
   Genes: LYS2 [YBR115C] and LYS5 [YGL154C]
   Evidence: PMID 3928261
   MetaNetX MNXR95156

3. saccharopine dehydrogenase (NADP, L-glutamate forming), EC 1.5.1.10
   H+ + L-allysine + L-glutamate + NADPH => H2O + L-saccharopine + NADP(+)  (cytoplasm)
   Genes: LYS9 [YNR050C]
   Evidence: PMID 3123231
   KEGG R02315; MetaNetX MNXR104236

4. saccharopine dehydrogenase (NAD, L-lysine forming), EC 1.5.1.7
   H2O + L-saccharopine + NAD => 2-oxoglutarate + H+ + L-lysine + NADH  (cytoplasm)
   Genes: LYS1 [YIR034C]
   Evidence: PMID 3928261
   KEGG R00715; MetaNetX MNXR104237

5. 2-methylcitrate dehydratase, EC 4.2.1.36
   homocitrate <=> but-1-ene-1,2,4-tricarboxylic acid + H2O  (mitochondrion)
   Genes: LYS4 [YDR234W]
   Evidence: PMID 5908136
   KEGG R03444; MetaNetX MNXR141287
   Note: MetaNetX ID curated (PR #220)

6. homoacontinate hydratase, EC 4.2.1.36
   but-1-ene-1,2,4-tricarboxylic acid + H2O <=> homoisocitrate  (mitochondrion)
   Genes: ACO2 [YJL200C] or LYS4 [YDR234W]
   Evidence: PMID 2507177
   KEGG R04371; MetaNetX MNXR100552

7. homoisocitrate dehydrogenase, EC 1.1.1.87
   homoisocitrate + NAD => 2-oxoadipic acid + CO2 + NADH  (mitochondrion)
   Genes: LYS12 [YIL094C]
   Evidence: PMID 10714900
   KEGG R01934; MetaNetX MNXR107239
   Note: model.S(606,430) curated (PR #222)

8. S-Adenosyl-L-methionine:histone-L-lysine N6-methyltransferase, EC 2.1.1.43
   S-adenosyl-L-methionine + L-lysine-[histone] <=> H+ + S-adenosyl-L-homocysteine + N6-methyl-L-lysine-[histone]  (nucleus)
   Genes: SET1 [YHR119W] or DOT1 [YDR440W] or SET2 [YJL168C]
   KEGG R03938; MetaNetX MNXR108541
   Note: added after new annotation (PR #142)

Genes: YER152C, ARO8, BNA3, LYS4, ACO2, LYS12, LYS2, LYS5, LYS1, LYS9, SET1, DOT1, SET2